AGORA2 Clostridium botulinum NCTC 2916: Plant polysaccharide degradation
Organism: Clostridium botulinum NCTC 2916
3 reactions and 5 genes.

1. UDP-apiose:apigenin 7-O-beta-D-glucoside 2-O-beta-D-apiofuranosyltransferase (ABGAFT)
   Apigenin 7-O-beta-D-glucoside + UDP-apiose <-> Apigenin 7-O-[beta-D-apiosyl-(1->2)-beta-D-glucoside] + H+ + UDP  (cytosol)
   Genes: CBN_RS10580

2. sucrose hydrolyzing enzyme (SUCR), EC 3.2.1.26
   H2O + Sucrose -> D-Fructose + D-glucose  (cytosol)
   Genes: WP_003359060.1
   MetaNetX MNXR93687

3. Vicianin hydrolase (VCNH)
   Benzaldehyde cyanohydrin + Vicianose <-> H2O + (R)-Vicianin  (cytosol)
   Genes: CBN_RS01190 or CBN_RS01085 or CBN_RS01135

Genes: CBN_RS10580, WP_003359060.1, CBN_RS01190, CBN_RS01085, CBN_RS01135